L-arabinose degradation I in an organism or community that the file does not name
Subsystem of C_beijerinckii_791 (DriesClose/Validation-PaRMMoSaHN), a genome-scale metabolic model of an organism or community that the file does not name. It holds 4 reactions and 3 genes.

1. L-Arabinose aldose-ketose-isomerase, EC 5.3.1.4
   L-Arabinose ⇌ L-Ribulose  (cytosol)
   Genes: HFBJIN_22715

2. L-Arabinose aldose-ketose-isomerase, EC 5.3.1.4
   beta-L-Arabinose ⇌ L-Ribulose  (cytosol)
   Genes: HFBJIN_22715

3. L-Arabinose aldose-ketose-isomerase, EC 5.3.1.4
   alpha-L-Arabinose ⇌ L-Ribulose  (cytosol)
   Genes: HFBJIN_22715

4. L-ribulose-5-phosphate 4-epimerase, EC 5.1.3.4
   L-ribulose-5-phosphate ⇌ D-Xylulose5-phosphate  (cytosol)
   Genes: HFBJIN_03010 or HFBJIN_22705

Genes: HFBJIN_22715, HFBJIN_03010, HFBJIN_22705